Cardiolipin Biosynthesis CL(i-13:0/17:0/20:0/20:0) (SMP0665407)

Organism: Rattus norvegicus
Category: Metabolite Pathway / Metabolic
Propagated by homology from SMP0224895

Summary
Cardiolipin (CL) is an important component of the inner mitochondrial membrane where it constitutes about 20% of the total lipid composition. It is essential for the optimal function of numerous enzymes that are involved in mitochondrial energy metabolism (Wikipedia). Cardiolipin biosynthesis occurs mainly in the mitochondria, but there also exists an alternative synthesis route for CDP-diacylglycerol that takes place in the endoplasmic reticulum. This second route may supplement this pathway. All membrane-localized enzymes are coloured dark green in the image. First, dihydroxyacetone phosphate (or glycerone phosphate) from glycolysis is used by the cytosolic enzyme glycerol-3-phosphate dehydrogenase [NAD(+)] to synthesize sn-glycerol 3-phosphate. Second, the mitochondrial outer membrane enzyme glycerol-3-phosphate acyltransferase esterifies an acyl-group to the sn-1 position of sn-glycerol 3-phosphate to form 1-acyl-sn-glycerol 3-phosphate (lysophosphatidic acid or LPA). Third, the enzyme 1-acyl-sn-glycerol-3-phosphate acyltransferase converts LPA into phosphatidic acid (PA or 1,2-diacyl-sn-glycerol 3-phosphate) by esterifying an acyl-group to the sn-2 position of the glycerol backbone. PA is then transferred to the inner mitochondrial membrane to continue cardiolipin synthesis. Fourth, magnesium-dependent phosphatidate cytidylyltransferase catalyzes the conversion of PA into CDP-diacylglycerol. Fifth, CDP-diacylglycerol--glycerol-3-phosphate 3-phosphatidyltransferase synthesizes phosphatidylglycerophosphate (PGP). Sixth, phosphatidylglycerophosphatase and protein-tyrosine phosphatase dephosphorylates PGP to form phosphatidylglycerol (PG). Last, cardiolipin synthase catalyzes the synthesis of cardiolipin by transferring a phosphatidyl group from a second CDP-diacylglycerol to PG. It requires a divalent metal cation cofactor.

References
PMID 15057822, PMID 22673903, PMID 15489334, PMID 15632090